AGORA2 Streptococcus agalactiae GB00904: NAD metabolism
Organism: Streptococcus agalactiae GB00904
14 reactions and 17 genes.

reaction | equation | compartment | EC | gene rule | PMID
NAD Kinase | ATP + NAD+ => ADP + H+ + NADP+ | cytosol | 2.7.1.23 | SAG0354_RS121130 | -
NAD kinase (dTTP) | dTTP + NAD+ => dTDP + H+ + NADP+ | cytosol | 2.7.1.23 | SAG0354_RS121130 | -
nicotinamide-nucleotide adenylyltransferase | ATP + H+ + NMN => NAD+ + Diphosphate | cytosol | 2.7.7.1, 2.7.7.18 | SAG0354_RS117840 | -
NMN phosphatase | ADP + H+ + NMN => ATP + N-Ribosylnicotinamide | cytosol | 3.1.3.2 | SAG0354_RS117060 | -
Purine-Nucleoside Phosphorylase | phosphate + N-Ribosylnicotinamide <=> H+ + Nicotinamide + alpha-D-Ribose 1-phosphate | cytosol | 2.4.2.-, 2.4.2.1 | (SAG0354_RS116570 or SAG0354_RS116560) or SAG0354_RS116560 or (WP_001866071.1 or WP_000173383.1 or deoD) | -
nicotinamidase | H2O + Nicotinamide => Nicotinate + Ammonium | cytosol | 3.5.1.19 | SAG0354_RS117780 | -
NAPRTase | H+ + Nicotinate + 5-Phospho-alpha-D-ribose 1-diphosphate => Nicotinate D-ribonucleotide + Diphosphate | cytosol | 2.4.2.11 | SAG0354_RS120825 or QOR44_RS01680 | -
Nicotinate-Nucleotide Adenylyltransferase | ATP + H+ + Nicotinate D-ribonucleotide => Deamino-NAD+ + Diphosphate | cytosol | 2.7.7.1, 2.7.7.18 | 1154945.3.852_4.peg | -
NAD synthase (nh3) | ATP + Deamino-NAD+ + Ammonium => AMP + H+ + NAD+ + Diphosphate | cytosol | 6.3.1.5, 6.3.5.1 | 1154945.3.243.peg | -
NAD Synthase (Glutamine-Hydrolysing) | ATP + Deamino-NAD+ + L-glutamine + H2O => AMP + L-glutamate + H+ + NAD+ + Diphosphate | cytosol | 6.3.5.1 | WP_001042256.1 | -
Nicotinate-nucleotide dimethylbenzimidazole phosphoribosyltransferase | 5,6-Dimethylbenzimidazole + Nicotinate D-ribonucleotide => N1-(5-Phospho-alpha-D-ribosyl)-5,6-dimethylbenzimidazole + H+ + Nicotinate | cytosol | 2.4.2.21 | - | -
nucleotide phosphatase | H+ + Nicotinate + alpha-D-Ribose 1-phosphate <=> Nicotinate D-ribonucleoside + phosphate | cytosol | 2.4.2.1 | (SAG0354_RS116560 or SAG0354_RS116570) or (WP_000173383.1 or WP_001866071.1 or deoD) | -
Nicotinate D-Ribonucleotide Phosphohydrolase | H2O + Nicotinate D-ribonucleotide => Nicotinate D-ribonucleoside + phosphate | cytosol | 3.1.3.-, 3.1.3.5 | SAG0354_RS113095 | -
NADH peroxidase | Hydrogen peroxide + H+ + NADH => 2 H2O + NAD+ | cytosol | - | (SAG0354_RS121880 or SAG0354_RS120920) or (SAG0354_RS120920 or SAG0354_RS121880) | -

Genes: SAG0354_RS121130, 1154945.3.243.peg, WP_001042256.1, SAG0354_RS120825, QOR44_RS01680, SAG0354_RS117840, SAG0354_RS117060, SAG0354_RS117780, 1154945.3.852_4.peg, SAG0354_RS116560, SAG0354_RS116570, WP_000173383.1, WP_001866071.1, deoD, SAG0354_RS121880, SAG0354_RS120920, SAG0354_RS113095